SRR9275104.asm1 (Gibbons-Lab/2021_microbiome_course_data): Starch and sucrose metabolism
Organism: an organism or community that the file does not name
13 reactions and 14 genes.
The model file names no subsystems; reactions are grouped by the subsystem or pathway that their identifiers have in BiGG, VMH, KEGG or MetaCyc, so a group may be only a fragment of its pathway.

reaction | equation | compartment | EC | gene rule | PMID
Beta-glucosidase | Cellobiose + H2O <-> 2 D-Glucose | cytosol | 3.2.1.21, 3.2.1.74 | k141_0_97 or k141_34_34 or k141_34_40 | -
Maltose 6  phosphate glucosidase | H2O + Maltose 6'-phosphate <-> D-Glucose 6-phosphate + D-Glucose | cytosol | 3.2.1.122 | k141_0_97 | -
Beta-glucoside kinase | ATP + Cellobiose + H2O -> ADP + D-Glucose 6-phosphate + D-Glucose + H+ | cytosol | - | k141_30_51 | -
FFSD_2 | H2O + Sucrose 6-phosphate -> Beta-D-fructose + D-Glucose 6-phosphate | cytosol | - | k141_46_41 | -
RXN-12960 | ATP + Maltose <-> ADP + H+ + Alpha-maltose 1-phosphate | cytosol | - | k141_36_54 | -
Maltosyltransferase  4 units specific | 2 Alpha-maltose 1-phosphate -> Glycogen 4 units linear glucan + 2 Phosphate | cytosol | - | k141_29_63 | -
1 4 alpha glucan branching enzyme  glyg4n   bglyg4n | Glycogen 4 units linear glucan -> Branching glycogen 4 units | cytosol | - | k141_56_12 | -
Glycogen phosphorylase  4 units | Branching glycogen 4 units + 4 Phosphate -> 4 D-Glucose 1-phosphate | cytosol | - | k141_0_39 | -
Glycogen debranching enzyme  bglyg4n   glyg4n | Branching glycogen 4 units -> Glycogen 4 units linear glucan | cytosol | - | k141_56_28 | -
Glycogen phosphorylase  4 units | Glycogen 4 units linear glucan + 4 Phosphate -> 4 D-Glucose 1-phosphate | cytosol | - | k141_0_39 | -
Isoamylase | Branching glycogen 4 units + H2O -> Maltotetraose | cytosol | - | k141_56_28 | -
Alpha glucosidase | H2O + Maltose -> 2 D-Glucose | cytosol | 3.2.1.20 | k141_19_17 or k141_30_67 or k141_37_12 | -
MNXR86162 | Maltose + Phosphate -> H2O + Maltose 6'-phosphate | cytosol | - | k141_0_62 | -